Supplementary File 1_model (mcemmsi/System-Biology-Modelling): Pyruvate Metabolism
Organism: Acetivibrio thermocellus ATCC 27405
16 reactions and 25 genes.

1. _2-Oxobutanoateformatelyase (R_OBTFL), EC 2.3.1.54
   2-Oxobutanoate + CoA => Formate + Propanoyl-CoA  (cytosol)
   Genes: pflB

2. formatedehydrogenase (R_FDH), EC 1.2.1.2
   Formate + NAD+ => CO2 + NADH  (cytosol)

3. Phosphateacetyltransferase (R_PTA2), EC 2.3.1.8
   Phosphate + Propanoyl-CoA => CoA + Propanoyl phosphate  (cytosol)
   Genes: pta

4. Propionatekinase (R_PPAKr), EC 2.7.2.1
   ADP C10H12N5O10P2 + Propanoyl phosphate <=> ATP C10H12N5O13P3 + Propionate (n-C3:0)  (cytosol)
   Genes: CTHE_RS05320

5. alcoholdehydrogenase(ethanol) (R_ALCD2x), EC 1.1.1.1
   Ethanol + NAD+ <=> Acetaldehyde + H+ + NADH  (cytosol)
   Genes: CTHE_RS00520 or CTHE_RS02020 or CTHE_RS02050 or adhE or CTHE_RS12735 or CTHE_RS13465

6. acetaldehydedehydrogenase(acetylating) (R_ACALD), EC 1.2.1.10
   Acetaldehyde + CoA + NAD+ <=> Acetyl-CoA + H+ + NADH  (cytosol)
   Genes: adhE

7. phosphotransacetylase (R_PTAr), EC 2.3.1.8
   Acetyl-CoA + Phosphate <=> Acetyl phosphate + CoA  (cytosol)
   Genes: pta

8. acetatekinase (R_ACKr), EC 2.7.2.1
   Acetate + ATP C10H12N5O13P3 <=> Acetyl phosphate + ADP C10H12N5O10P2  (cytosol)
   Genes: CTHE_RS05320

9. aldehydedehydrogenase(acetaldehyde,NAD) (R_ALDD2x), EC 1.2.1.3
   Acetaldehyde + H2O + NAD+ => Acetate + 2 H+ + NADH  (cytosol)
   Genes: CTHE_RS11640

10. acetyl-CoAsynthetase (R_ACS), EC 6.2.1.1
   Acetate + ATP C10H12N5O13P3 + CoA => Acetyl-CoA + AMP C10H12N5O7P + Diphosphate  (cytosol)
   Genes: CTHE_RS02860

11. malicenzyme(NAD) (R_ME1), EC 1.1.1.38, 4.1.1.3
   mal-l + NAD+ => CO2 + NADH + Pyruvate  (cytosol)
   Genes: CTHE_RS01800 or (CTHE_RS03640 and CTHE_RS03650 and CTHE_RS03655)

12. pyruvatesynthase (R_POR2_i), EC 1.2.7.1
   CoA + 2 Ferredoxin (oxidized) 2[4Fe-4S] + Pyruvate => Acetyl-CoA + CO2 + 2 Ferredoxin (reduced) 2[4Fe-4S] + H+  (cytosol)
   Genes: (CTHE_RS12460 or CTHE_RS14565) and (CTHE_RS12465 or CTHE_RS14570) and (porA or CTHE_RS14575) and (CTHE_RS12475 or CTHE_RS14580)

13. pyruvateformatelyase (R_PFL), EC 2.3.1.54
   CoA + Pyruvate => Acetyl-CoA + Formate  (cytosol)
   Genes: pflB

14. Pyruvate,phosphatedikinase. (R_PPDK), EC 2.7.9.1
   ATP C10H12N5O13P3 + Phosphate + Pyruvate => AMP C10H12N5O7P + H+ + Phosphoenolpyruvate + Diphosphate  (cytosol)
   Genes: ppdK

15. oxaloacetatedecarboxylase (R_OAAdecarb), EC 4.1.1.3
   Oxaloacetate <=> Pyruvate + CO2  (cytosol)
   Genes: CTHE_RS03640 and CTHE_RS03650 and CTHE_RS03655

16. methylglyoxalsynthase (R_MGSA), EC 4.2.3.3
   Dihydroxyacetone phosphate => Methylglyoxal + Phosphate  (cytosol)
   Genes: CTHE_RS00490

Genes: pflB, pta, CTHE_RS05320, CTHE_RS00520, CTHE_RS02020, CTHE_RS02050, adhE, CTHE_RS12735, CTHE_RS13465, CTHE_RS01800, CTHE_RS03640, CTHE_RS03650, CTHE_RS03655, CTHE_RS11640, CTHE_RS12460, CTHE_RS14565, CTHE_RS12465, CTHE_RS14570, porA, CTHE_RS14575, CTHE_RS12475, CTHE_RS14580, ppdK, CTHE_RS00490, CTHE_RS02860